AGORA2 Salmonella enterica subsp enterica serovar Agona str 60 O 08: Fructose and mannose metabolism
Organism: Salmonella enterica subsp enterica serovar Agona str 60 O 08
29 reactions and 59 genes.

reaction | equation | compartment | EC | gene rule | PMID
alpha-D-mannosyl-3-phosphoglycerate phosphohydrolase | 2-(alpha-D-Mannosyl)-3-phosphoglycerate + H2O ⇌ H+ + 2(alpha-D-Mannosyl)-D-glycerate + phosphate | cytosol | - | WP_000127031.1 | -
D-Fructose 2-phosphate phosphatase | beta-D-Fructose 2-phosphate + H2O ⇌ D-Fructose + H+ + phosphate | cytosol | - | WP_000830109.1 | -
Hexokinase (D-Fructose:ATP) | ATP + D-Fructose → ADP + D-Fructose 6-phosphate + H+ | cytosol | 2.7.1.1, 2.7.1.4 | WP_001219283.1 or SA60_RS22550 | -
ADP:D-fructose-6-phosphate 1-phosphotransferase | ADP + D-Fructose 6-phosphate ⇌ AMP + D-Fructose 1,6-bisphosphate + H+ | cytosol | - | WP_000844730.1 or WP_000350272.1 or SA60_RS19785 or SA60_RS25140 or WP_001520529.1 | -
mannitol-1-phosphate 5-dehydrogenase | D-Mannitol 1-phosphate + NAD+ ⇌ D-Fructose 6-phosphate + H+ + NADH | cytosol | 1.1.1.17 | (WP_031602417.1 or SA60_RS27040) or (WP_031602417.1 or SA60_RS27040) | -
Mannose-6-Phosphate Isomerase | D-Mannose 6-phosphate ⇌ D-Fructose 6-phosphate | cytosol | 5.3.1.8 | SA60_RS20415 or SA60_RS20520 or SA60_RS23540 or WP_001170625.1 or SA60_RS22570 | -
sorbitol-6-phosphate dehydrogenase | NAD+ + D-Sorbitol 6-phosphate ⇌ D-Fructose 6-phosphate + H+ + NADH | cytosol | 1.1.1.140 | SA60_RS12100 or SA60_RS12100 | -
Ketohexokinase | ATP + D-Fructose → ADP + D-Fructose 1-phosphate + H+ | cytosol | 2.7.1.3 | SA60_RS20955 | -
D-Fructose 1-Phosphate D-Glyceraldehyde-3-Phosphate-Lyase | D-Fructose 1-phosphate ⇌ Dihydroxyacetone phosphate + D-Glyceraldehyde | cytosol | 4.1.2.13 | SA60_RS07555 | -
L-fuculose 1-phosphate aldolase | L-Fuculose 1-phosphate ⇌ Dihydroxyacetone phosphate + (S)-lactaldehyde | cytosol | 4.1.2.17 | SA60_RS07110 or SA60_RS14190 | -
Rhamnulose-1-phosphate aldolase | L-Rhamnulose 1-phosphate ⇌ Dihydroxyacetone phosphate + (S)-lactaldehyde | cytosol | 4.1.2.19 | SA60_RS22440 or WP_001179685.1 | -
Triokinase | ATP + D-Glyceraldehyde → ADP + Glyceraldehyde 3-phosphate + H+ | cytosol | 2.7.1.28 | SA60_RS19170 or WP_000706487.1 or WP_000706369.1 or SA60_RS07040 or SA60_RS14105 or WP_000706331.1 | -
xylose isomerase | D-glucose ⇌ D-Fructose | cytosol | 5.3.1.5 | (WP_001149561.1 or SA60_RS26905) or (SA60_RS17580 or WP_000790027.1) | -
ATP:erythritol 4-phosphotransferase | ATP + Erythritol ⇌ ADP + D-Erythritol 4-phosphate | cytosol | - | SA60_RS22645 or WP_000136808.1 | -
Fructose-2, 6-Bisphosphate 2-Phosphatase | beta-D-fructofuranose 2,6-bisphosphate(4-) + H2O → D-Fructose 6-phosphate + phosphate | cytosol | 3.1.3.46 | SA60_RS19320 or SA60_RS22740 or SA60_RS23720 | -
L-fucose isomerase | L-fucose ⇌ L-fuculose | cytosol | 5.3.1.25 | WP_000724126.1 or SA60_RS07120 | -
L-fuculokinase | ATP + L-fuculose → ADP + L-Fuculose 1-phosphate + H+ | cytosol | 2.7.1.51 | WP_000806795.1 or SA60_RS07125 | -
Fucokinase | ATP + L-fucose → ADP + L-Fucose 1-phosphate + H+ | cytosol | 2.7.1.52 | WP_000091249.1 or SA60_RS23265 | -
Mannose-1-Phosphate Guanylyltransferase (GDP) | GDP + H+ + D-Mannose 1-phosphate → GDP-alpha-D-mannose(2-) + phosphate | cytosol | 2.7.7.22 | (SA60_RS20415 or SA60_RS20520) or (SA60_RS20415 or SA60_RS20520) | -
GDP-D-Mannose Dehydratase | GDP-alpha-D-mannose(2-) → GDP-4-dehydro-6-deoxy-alpha-D-mannose(2-) + H2O | cytosol | 4.2.1.47 | SA60_RS20395 or WP_000048160.1 | -
GDP-L-Fucose Synthase | GDP-4-dehydro-6-deoxy-alpha-D-mannose(2-) + H+ + NADPH → GDP-L-fucose(2-) + NADP+ | cytosol | 1.1.1.271 | SA60_RS20400 | -
Alpha-galactosidase (EC 3.2.1.22) | H2O + mannotriose (beta-1,4) ⇌ D-Galactose + Melibiose | cytosol | 3.2.1.22 | SA60_RS13425 | -
mannitol:NAD+ 1-oxidoreductase | D-Mannitol + NAD+ ⇌ H+ + D-Mannose + NADH | cytosol | - | WP_000965537.1 | -
Hexokinase (D-Mannose:ATP) | ATP + D-Mannose → ADP + H+ + D-Mannose 6-phosphate | cytosol | 2.7.1.1, 2.7.1.7 | - | -
Phosphomannomutase | D-Mannose 1-phosphate ⇌ D-Mannose 6-phosphate | cytosol | 5.4.2.8 | WP_001103634.1 or SA60_RS20420 or SA60_RS20525 | -
L-rhamnose isomerase | L-Rhamnose ⇌ L-Rhamnulose | cytosol | 5.3.1.14 | (SA60_RS22445 or WP_000211462.1) or (WP_000211462.1 or SA60_RS22445) | -
rhamnulokinase | ATP + L-Rhamnulose → ADP + H+ + L-Rhamnulose 1-phosphate | cytosol | 2.7.1.5 | SA60_RS22450 or WP_000143953.1 | -
D-Sorbitol Dehydrogenase (D-Fructose Producing) | NAD+ + D-glucitol → D-Fructose + H+ + NADH | cytosol | 1.1.1.14, 1.1.1.15 | - | -
salicylaldehyde:NAD+ oxidoreductase | H2O + NAD+ + Salicylaldehyde ⇌ 2 H+ + NADH + Salicylic acid, o-Hydroxybenzoic acid | cytosol | - | SA60_RS12775 or WP_001289141.1 or WP_000799940.1 | -